Cardiolipin Biosynthesis CL(20:4(5Z,8Z,11Z,14Z)/16:1(9Z)/18:0/20:4(5Z,8Z,11Z,14Z)) (SMP0688810)

Organism: Rattus norvegicus
Category: Metabolite Pathway / Metabolic
Propagated by homology from SMP0236424

Description
Cardiolipin (CL) is an important component of the inner mitochondrial membrane where it constitutes about 20% of the total lipid composition. It is essential for the optimal function of numerous enzymes that are involved in mitochondrial energy metabolism (Wikipedia). Cardiolipin biosynthesis occurs mainly in the mitochondria, but there also exists an alternative synthesis route for CDP-diacylglycerol that takes place in the endoplasmic reticulum. This second route may supplement this pathway. All membrane-localized enzymes are coloured dark green in the image. First, dihydroxyacetone phosphate (or glycerone phosphate) from glycolysis is used by the cytosolic enzyme glycerol-3-phosphate dehydrogenase [NAD(+)] to synthesize sn-glycerol 3-phosphate. Second, the mitochondrial outer membrane enzyme glycerol-3-phosphate acyltransferase esterifies an acyl-group to the sn-1 position of sn-glycerol 3-phosphate to form 1-acyl-sn-glycerol 3-phosphate (lysophosphatidic acid or LPA). Third, the enzyme 1-acyl-sn-glycerol-3-phosphate acyltransferase converts LPA into phosphatidic acid (PA or 1,2-diacyl-sn-glycerol 3-phosphate) by esterifying an acyl-group to the sn-2 position of the glycerol backbone. PA is then transferred to the inner mitochondrial membrane to continue cardiolipin synthesis. Fourth, magnesium-dependent phosphatidate cytidylyltransferase catalyzes the conversion of PA into CDP-diacylglycerol. Fifth, CDP-diacylglycerol--glycerol-3-phosphate 3-phosphatidyltransferase synthesizes phosphatidylglycerophosphate (PGP). Sixth, phosphatidylglycerophosphatase and protein-tyrosine phosphatase dephosphorylates PGP to form phosphatidylglycerol (PG). Last, cardiolipin synthase catalyzes the synthesis of cardiolipin by transferring a phosphatidyl group from a second CDP-diacylglycerol to PG. It requires a divalent metal cation cofactor.

References
PMID 15057822, PMID 22673903, PMID 15489334, PMID 15632090